Cell wall biosynthesis in Streptococcus parasanguinis FW213
Subsystem of AGORA2 Streptococcus parasanguinis FW213, a genome-scale metabolic model of Streptococcus parasanguinis FW213, version 2.01. It holds 60 reactions and 36 genes.

1. R07384 (CDPEAS)
   CMP + 2 H+ + Plasmenylethanolamine ⇌ 1-Alkenyl-2-acylglycerol + CDP-ethanolamine(1-)  (cytosol)
   Genes: WP_014712720.1 or SPAF_RS01120

2. CDP-glycerol polyglycerophosphate glycerophosphotransferase (CDPGLYCGPT)
   N-Acetyl-beta-D-mannosaminyl-1,4-N-acetyl-D- glucosaminyldiphosphoundecaprenol + 45 CDPglycerol ⇌ 45 CMP + 45 H+ + Prenol-45n teichoic acid  (cytosol)

3. D-alanine-polyphosphoribitol ligase (ALAPGPL)
   45 D-alanine + 45 ATP + Prenol-45n teichoic acid → 45 AMP + 45 H2O + 45 Diphosphate + Prenol-45n teichoic acid-alanine substituted  (cytosol)
   Genes: SPAF_RS10095 and SPAF_RS10100 and (SPAF_RS10090 or WP_003002265.1) and SPAF_RS10085

4. Teichoic acid D-alanine substituted export (TECAAE)
   Peptidoglycan polymer (n-1 subunits) + Prenol-45n teichoic acid-alanine substituted ⇌ glycerol teichoic acid (n=45), linked, D-ala substituted + Undecaprenyl phosphate  (cytosol)

5. UDP-N-acetylglucosamine:undecaprenylphosphate N-acetylglucosamine -1-phosphate transferase (ACGAMT), EC 2.7.8.33
   UDP-N-acetyl-alpha-D-glucosamine(2-) + Undecaprenyl phosphate → UMP + Undecaprenyl diphospho N-acetyl-glucosamine  (cytosol)
   Genes: SPAF_RS02750

6. Minor teichoic acid synthesis (n=30) (TECA4S)
   H2O + 30 UDP-N-acetyl-D-galactosamine(2-) + 30 UDPglucose ⇌ minor teichoic acid (acetylgalactosamine glucose phosphate, n=30) + 30 UDP + 30 UMP  (cytosol)

7. phospho-N-acetylmuramoyl-pentapeptide-transferase (gamma-glutamate) (PAPPT2), EC 2.7.8.13
   UDP-N-acetylmuramoyl-L-alanyl-gamma-D-glutamyl-L-lysyl-D-alanyl-D-alanine + Undecaprenyl phosphate → Undecaprenyl-diphospho-N-acetylmuramoyl-L-alanyl-gamma-D-glutamyl-L-lysyl-D-alanyl-D-alanine + UMP  (cytosol)
   Genes: WP_014712720.1 or SPAF_RS01120

8. UDP-N-acetylglucosamine-N-acetylmuramyl-(pentapeptide)pyrophosphoryl-undecaprenol N-acetylglucosamine transferase (UAGPT2), EC 2.4.1.227
   Undecaprenyl-diphospho-N-acetylmuramoyl-L-alanyl-gamma-D-glutamyl-L-lysyl-D-alanyl-D-alanine + UDP-N-acetyl-alpha-D-glucosamine(2-) → H+ + Undecaprenyl-diphospho-N-acetylmuramoyl-(N-acetylglucosamine)-L-alanyl-gamma-D-glutamyl-L-lysyl-D-alanyl-D-alanine + UDP  (cytosol)
   Genes: SPAF_RS03145 or WP_014712979.1

9. glutamine synthetase (uaaGgla) (GLNSP2), EC 6.3.1.2
   ATP + Ammonium + Undecaprenyl-diphospho-N-acetylmuramoyl-(N-acetylglucosamine)-L-alanyl-gamma-D-glutamyl-L-lysyl-D-alanyl-D-alanine → ADP + H+ + phosphate + Undecaprenyl-diphospho-N-acetylmuramoyl-(N-acetylglucosamine)-L-alanyl-D-isoglutaminyl-L-lysyl-D-alanyl-D-alanine  (cytosol)
   Genes: SPAF_RS09300

10. phospho-N-acetylmuramoyl-pentapeptide-transferase (meso-2,6-diaminopimelate) (PAPPT3), EC 2.7.8.13
   Undecaprenyl phosphate + UDP-N-acetylmuramoyl-L-alanyl-D-glutamyl-meso-2,6-diaminopimeloyl-D-alanyl-D-alanine → Undecaprenyl-diphospho-N-acetylmuramoyl-L-alanyl-D-glutamyl-meso-2,6-diaminopimeloyl-D-alanyl-D-alanine + UMP  (cytosol)
   Genes: SPAF_RS01120 or WP_014712720.1

11. UDP-N-acetylglucosamine-N-acetylmuramyl-(pentapeptide)pyrophosphoryl-undecaprenol N-acetylglucosamine transferase (UAGPT3), EC 2.4.1.227
   UDP-N-acetyl-alpha-D-glucosamine(2-) + Undecaprenyl-diphospho-N-acetylmuramoyl-L-alanyl-D-glutamyl-meso-2,6-diaminopimeloyl-D-alanyl-D-alanine → H+ + Undecaprenyl-diphospho-N-acetylmuramoyl-(N-acetylglucosamine)-L-ala-D-glu-meso-2,6-diaminopimeloyl-D-ala-D-ala + UDP  (cytosol)
   Genes: SPAF_RS03145 or WP_014712979.1

12. glutamine synthetase (uaagmda) (GLNSP3), EC 6.3.1.2
   ATP + Ammonium + Undecaprenyl-diphospho-N-acetylmuramoyl-(N-acetylglucosamine)-L-ala-D-glu-meso-2,6-diaminopimeloyl-D-ala-D-ala → ADP + H+ + phosphate + Undecaprenyl-diphospho-N-acetylmuramoyl-(N-acetylglucosamine)-L-alanyl-D-glutaminyl-meso-2,6-diaminopimeloyl-D-alanyl-D-alanine  (cytosol)
   Genes: SPAF_RS09300

13. Peptidoglycan subunit synthesis (PEPGLY)
   Peptidoglycan polymer (n-1 subunits) + H+ + Undecaprenyl-diphospho-N-acetylmuramoyl-(N-acetylglucosamine)-L-ala-D-glu-meso-2,6-diaminopimeloyl-D-ala-D-ala → Peptidoglycan polymer (n subunits) + CO2 + Undecaprenyl diphosphate  (cytosol)
   Genes: SPAF_RS01555 or SPAF_RS09815 or SPAF_RS01175

14. undecaprenyl-diphosphatase (UDCPDP), EC 3.6.1.27
   H2O + Undecaprenyl diphosphate → H+ + phosphate + Undecaprenyl phosphate  (cytosol)
   Genes: SPAF_RS02740 or WP_013904699.1

15. Teichoic acid glucose substituted export (TECAGE)
   Peptidoglycan polymer (n-1 subunits) + Prenol-45n teichoic acid-glucose substituted ⇌ glycerol teichoic acid (n=45), linked, glucose substituted + Undecaprenyl phosphate  (cytosol)

16. Teichoic acid unsubstituted export (TECAUE)
   Peptidoglycan polymer (n-1 subunits) + Prenol-45n teichoic acid ⇌ glycerol teichoic acid (n=45), linked, unsubstituted + Undecaprenyl phosphate  (cytosol)

17. Polyglycerol-phosphate alpha-glucosyltransferase (PGPGT)
   Prenol-45n teichoic acid + 45 UDPglucose ⇌ 45 H+ + Prenol-45n teichoic acid-glucose substituted + 45 UDP  (cytosol)

18. Ethanolamine ammonia-lyase (ETHAAL), EC 4.3.1.7
   Ethanolamine → Acetaldehyde + Ammonium  (cytosol)
   Genes: SPAF_RS00325 or WP_003013885.1

19. glucosamine-1-phosphate N-acetyltransferase (G1PACT), EC 2.3.1.157
   Acetyl-CoA + D-Glucosamine 1-phosphate → N-Acetyl-D-glucosamine 1-phosphate + CoA + H+  (cytosol)
   Genes: 1114965.3.651_5_4.peg

20. glutamine synthetase (uaaAgld) (GLNSP1), EC 6.3.1.2
   ATP + Ammonium + Undecaprenyl-diphospho-N-acetylmuramoyl-(N-acetylglucosamine)-L-alanyl-D-glutamyl-L-lysyl-D-alanyl-D-alanine → ADP + H+ + phosphate + Undecaprenyl-diphospho-N-acetylmuramoyl-(N-acetylglucosamine)-L-alanyl-D-glutaminyl-L-lysyl-D-alanyl-D-alanine  (cytosol)
   Genes: SPAF_RS09300

21. Hexadecanoyl(palmitoyl)-glycerol-3-phosphate O-acyltransferase (HDG3PACT)
   Glycerol 3-phosphate + fa6coa,Iso-C16:0 CoA Isohexadecanoyl-CoA ⇌ 1-hexadecanoyl-sn-glycerol 3-phosphate + CoA  (cytosol)
   Genes: WP_014713260.1 or (SPAF_RS04970 and SPAF_RS00245)

22. isoheptadecanoyl-UDP-glucosyltransferase (monoglucosyl) (IHDUDPMG)
   1,2-Diisoheptadecanoyl-sn-glycerol + UDPglucose ⇌ H+ + Monoglucosyl-1,2 diisoheptadecanoylglycerol + UDP  (cytosol)

23. isoheptadecanoyl-UDP-glucosyltransferase (diglucosyl) (IHDUDPG)
   Monoglucosyl-1,2 diisoheptadecanoylglycerol + UDPglucose ⇌ Diglucosyl-1,2 diisoheptadecanoylglycerol + H+ + UDP  (cytosol)

24. isoheptadecanoyl-lipoteichoic acid synthesis (n=24), linked, unsubstituted (TECA1SI17), EC 2.7.8.12
   24 CDPglycerol + Diglucosyl-1,2 diisoheptadecanoylglycerol ⇌ 24 CMP + 24 H+ + Isoheptadecanoyllipoteichoic acid (n=24), linked, unsubstituted  (cytosol)

25. Isoheptadecanoyl-lipoteichoic acid synthesis n=24 linked glucose substituted (TECA2SI17)
   Isoheptadecanoyllipoteichoic acid (n=24), linked, unsubstituted + 24 UDPglucose ⇌ 24 H+ + Isoheptadecanoyllipoteichoic acid (n=24), linked, glucose substituted + 24 UDP  (cytosol)

26. Isoheptadecanoyl-lipoteichoic acid synthesis n=24 unlinked D-alanine substituted (TECA3SI17)
   24 D-alanine + 24 ATP + Isoheptadecanoyllipoteichoic acid (n=24), linked, unsubstituted → 24 AMP + 24 H2O + Isoheptadecanoyllipoteichoic acid (n=24), linked, D-alanine substituted + 24 Diphosphate  (cytosol)
   Genes: SPAF_RS10085

27. isoheptadecanoyl-lipoteichoic acid synthesis (n=24), linked, N-acetylglucosamine substituted (TECA5SI17), EC 2.7.8.-
   Isoheptadecanoyllipoteichoic acid (n=24), linked, unsubstituted + 24 UDP-N-acetyl-alpha-D-glucosamine(2-) ⇌ 24 H+ + Isoheptadecanoyllipoteichoic acid (n=24), linked, N-acetyl-D-glucosamine + 24 UDP  (cytosol)
   Genes: SPAF_RS02750

28. phosphoglucosamine mutase (PGAMT), EC 5.4.2.10
   D-Glucosamine 1-phosphate ⇌ D-Glucosamine 6-phosphate  (cytosol)
   Genes: 1114965.3.737_3.peg

29. Stearoyl-glycerol-3-phosphate O-acyltransferase (SGAT)
   Glycerol 3-phosphate + Stearoyl-CoA (n-C18:0CoA) → 1-octadecanoyl-sn-glycerol 3-phosphate + CoA  (cytosol)
   Genes: WP_014713260.1 or (SPAF_RS00245 and SPAF_RS04970)

30. Stearoyl-UDP-glucosyltransferase monoglucosyl (SUDPMGT)
   1,2-Diacyl-sn-glycerol (dioctadecanoyl, n-C18:0) + UDPglucose → H+ + Monoglucosyl-1,2 distearoylglycerol + UDP  (cytosol)

31. Stearoyl-UDP-glucosyltransferase diglucosyl (SUDPDGT)
   Monoglucosyl-1,2 distearoylglycerol + UDPglucose → Diglucosyl-1,2 distearoylglycerol + H+ + UDP  (cytosol)

32. stearoyl-lipoteichoic acid synthesis (n=24), linked, unsubstituted (TECA1S180), EC 2.7.8.12
   24 CDPglycerol + Diglucosyl-1,2 distearoylglycerol ⇌ 24 CMP + 24 H+ + Stearoyllipoteichoic acid (n=24), linked, unsubstituted  (cytosol)

33. Stearoyl-lipoteichoic acsd synthesis n=24 linked glucose substituted (TECA2S180)
   Stearoyllipoteichoic acid (n=24), linked, unsubstituted + 24 UDPglucose ⇌ 24 H+ + Stearoyllipoteichoic acid (n=24), linked, glucose substituted + 24 UDP  (cytosol)

34. Stearoyl-lipoteichoic acid synthesis n=24 unlinked D-alanine substituted (TECA3S180)
   24 D-alanine + 24 ATP + Stearoyllipoteichoic acid (n=24), linked, unsubstituted → 24 AMP + 24 H2O + 24 Diphosphate + Stearoyllipoteichoic acid (n=24), linked, D-alanine substituted  (cytosol)
   Genes: SPAF_RS10085

35. stearoyl-lipoteichoic acid synthesis (n=24), linked, N-acetylglucosamine substituted (TECA5S180), EC 2.7.8.-
   Stearoyllipoteichoic acid (n=24), linked, unsubstituted + 24 UDP-N-acetyl-alpha-D-glucosamine(2-) ⇌ 24 H+ + Stearoyllipoteichoic acid (n=24), linked, N-acetyl-D-glucosamine + 24 UDP  (cytosol)
   Genes: SPAF_RS02750

36. Tetradecanoyl-CoA(myristoyl)-glycerol-3-phosphate O-acyltransferase (TDG3PACT)
   Glycerol 3-phosphate + Tetradecanoyl-CoA (n-C14:0CoA) ⇌ 1-tetradecanoyl-sn-glycerol 3-phosphate + CoA  (cytosol)
   Genes: WP_014713260.1 or (SPAF_RS00245 and SPAF_RS04970)

37. DTDP-4-Dehydrorhamnose 3, 5-Epimerase (TDPDRE), EC 5.1.3.13
   dTDP-4-dehydro-6-deoxy-alpha-D-glucose(2-) → dTDP-4-dehydro-6-deoxy-L-mannose(2-)  (cytosol)
   Genes: WP_014713555.1 or SPAF_RS06825

38. anteisoheptadecanoyl-lipoteichoic acid synthesis (n=24), linked, unsubstituted (TECA1SAI17), EC 2.7.8.12
   24 CDPglycerol + Diglucosyl-1,2 dianteisoheptadecanoylglycerol ⇌ Anteisoheptadecanoyllipoteichoic acid (n=24), linked, unsubstituted + 24 CMP + 24 H+  (cytosol)

39. Anteisoheptadecanoyl-lipoteichoic acid synthesis n=24 linked glucose substituted (TECA2SAI17)
   Anteisoheptadecanoyllipoteichoic acid (n=24), linked, unsubstituted + 24 UDPglucose ⇌ Anteisoheptadecanoyllipoteichoic acid (n=24), linked, glucose substituted + 24 H+ + 24 UDP  (cytosol)

40. Anteisoheptadecanoyl-lipoteichoic acid synthesis n=24 unlinked D-alanine substituted (TECA3SAI17)
   Anteisoheptadecanoyllipoteichoic acid (n=24), linked, unsubstituted + 24 D-alanine + 24 ATP → Anteisoheptadecanoyllipoteichoic acid (n=24), linked, D-alanine substituted + 24 AMP + 24 H2O + 24 Diphosphate  (cytosol)
   Genes: SPAF_RS10085

41. anteisoheptadecanoyl-lipoteichoic acid synthesis (n=24), linked, N-acetylglucosamine substituted (TECA5SAI17), EC 2.7.8.-
   Anteisoheptadecanoyllipoteichoic acid (n=24), linked, unsubstituted + 24 UDP-N-acetyl-alpha-D-glucosamine(2-) ⇌ Anteisoheptadecanoyllipoteichoic acid (n=24), linked, N-acetyl-D-glucosamine + 24 H+ + 24 UDP  (cytosol)
   Genes: SPAF_RS02750

42. Myristoyl-lipoteichoic acid synthesis n=24 unlinked D-alanine substituted (TECA3S140)
   24 D-alanine + 24 ATP + Myristoyllipoteichoic acid (n=24), linked, unsubstituted → 24 AMP + 24 H2O + Myristoyllipoteichoic acid (n=24), linked, D-alanine substituted + 24 Diphosphate  (cytosol)
   Genes: SPAF_RS10085

43. Palmitoyl-lipoteichoic acid synthesis n=24 unlinked D-alanine substituted (TECA3S160)
   24 D-alanine + 24 ATP + Palmitoyllipoteichoic acid (n=24), linked, unsubstituted → 24 AMP + 24 H2O + Palmitoyllipoteichoic acid (n=24), linked, D-alanine substituted + 24 Diphosphate  (cytosol)
   Genes: SPAF_RS10085

44. Anteisopentadecanoyl-lipoteichoic acid synthesis n=24 unlinked D-alanine substituted (TECA3SAI15)
   Anteisopentadecanoyllipoteichoic acid (n=24), linked, unsubstituted + 24 D-alanine + 24 ATP → Anteisopentadecanoyllipoteichoic acid (n=24), linked, D-alanine substituted + 24 AMP + 24 H2O + 24 Diphosphate  (cytosol)
   Genes: SPAF_RS10085

45. Isotetradecanoyl-lipoteichoic acid synthesis n=24 unlinked D-alanine substituted (TECA3SI14)
   24 D-alanine + 24 ATP + Isotetradecanoyllipoteichoic acid (n=24), linked, unsubstituted → 24 AMP + 24 H2O + Isotetradecanoyllipoteichoic acid (n=24), linked, D-alanine substituted + 24 Diphosphate  (cytosol)
   Genes: SPAF_RS10085

46. Isopentadecanoyl-lipoteichoic acid synthesis n=24 unlinked D-alanine substituted (TECA3SI15)
   24 D-alanine + 24 ATP + Isopentadecanoyllipoteichoic acid (n=24), linked, unsubstituted → 24 AMP + 24 H2O + Isopentadecanoyllipoteichoic acid (n=24), linked, D-alanine substituted + 24 Diphosphate  (cytosol)
   Genes: SPAF_RS10085

47. Isohexadecanoyl-lipoteichoic acid synthesis n=24 unlinked D-alanine substituted (TECA3SI16)
   24 D-alanine + 24 ATP + Isohexadecanoyllipoteichoic acid (n=24), linked, unsubstituted → 24 AMP + 24 H2O + Isohexadecanoyllipoteichoic acid (n=24), linked, D-alanine substituted + 24 Diphosphate  (cytosol)
   Genes: SPAF_RS10085

48. myristoyl-lipoteichoic acid synthesis (n=24), linked, N-acetylglucosamine substituted (TECA5S140), EC 2.7.8.-
   Myristoyllipoteichoic acid (n=24), linked, unsubstituted + 24 UDP-N-acetyl-alpha-D-glucosamine(2-) ⇌ 24 H+ + Myristoyllipoteichoic acid (n=24), linked, N-acetyl-D-glucosamine + 24 UDP  (cytosol)
   Genes: SPAF_RS02750

49. palmitoyl-lipoteichoic acid synthesis (n=24), linked, N-acetylglucosamine substituted (TECA5S160), EC 2.7.8.-
   Palmitoyllipoteichoic acid (n=24), linked, unsubstituted + 24 UDP-N-acetyl-alpha-D-glucosamine(2-) ⇌ 24 H+ + Palmitoyllipoteichoic acid (n=24), linked, N-acetyl-D-glucosamine + 24 UDP  (cytosol)
   Genes: SPAF_RS02750

50. anteisopentadecanoyl-lipoteichoic acid synthesis (n=24), linked, N-acetylglucosamine substituted (TECA5SAI15), EC 2.7.8.-
   Anteisopentadecanoyllipoteichoic acid (n=24), linked, unsubstituted + 24 UDP-N-acetyl-alpha-D-glucosamine(2-) ⇌ Anteisopentadecanoyllipoteichoic acid (n=24), linked, N-acetyl-D-glucosamine + 24 H+ + 24 UDP  (cytosol)
   Genes: SPAF_RS02750

51. isotetradecanoyl-lipoteichoic acid synthesis (n=24), linked, N-acetylglucosamine substituted (TECA5SI14), EC 2.7.8.-
   Isotetradecanoyllipoteichoic acid (n=24), linked, unsubstituted + 24 UDP-N-acetyl-alpha-D-glucosamine(2-) ⇌ 24 H+ + Isotetradecanoyllipoteichoic acid (n=24), linked, N-acetyl-D-glucosamine + 24 UDP  (cytosol)
   Genes: SPAF_RS02750

52. isopentadecanoyl-lipoteichoic acid synthesis (n=24), linked, N-acetylglucosamine substituted (TECA5SI15), EC 2.7.8.-
   Isopentadecanoyllipoteichoic acid (n=24), linked, unsubstituted + 24 UDP-N-acetyl-alpha-D-glucosamine(2-) ⇌ 24 H+ + Isopentadecanoyllipoteichoic acid (n=24), linked, N-acetyl-D-glucosamine + 24 UDP  (cytosol)
   Genes: SPAF_RS02750

53. isohexadecanoyl-lipoteichoic acid synthesis (n=24), linked, N-acetylglucosamine substituted (TECA5SI16), EC 2.7.8.-
   Isohexadecanoyllipoteichoic acid (n=24), linked, unsubstituted + 24 UDP-N-acetyl-alpha-D-glucosamine(2-) ⇌ 24 H+ + Isohexadecanoyllipoteichoic acid (n=24), linked, N-acetyl-D-glucosamine + 24 UDP  (cytosol)
   Genes: SPAF_RS02750

54. UDP-N-acetylenolpyruvoylglucosamine reductase (UAPGR), EC 1.1.1.158
   H+ + NADPH + UDP-N-acetyl-3-O-(1-carboxyvinyl)-D-glucosamine → NADP+ + UDP-N-acetylmuramate  (cytosol)
   Genes: WP_041818133.1 or SPAF_RS06495 or WP_041826356.1

55. UDP-N-acetylmuramoyl-L-alanine synthetase (UAMAS), EC 6.3.2.8
   L-alanine + ATP + UDP-N-acetylmuramate → ADP + H+ + phosphate + UDP-N-acetylmuramoyl-L-alanine  (cytosol)
   Genes: SPAF_RS08025

56. UDP-N-acetylmuramoyl-L-alanyl-D-glutamate synthetase (UAMAGS), EC 6.3.2.9
   ATP + D-Glutamate + UDP-N-acetylmuramoyl-L-alanine → ADP + H+ + phosphate + UDP-N-acetylmuramoyl-L-alanyl-D-glutamate  (cytosol)
   Genes: WP_003017934.1 or SPAF_RS03140

57. UDP-N-acetylmuramoyl-L-alanyl-D-glutamate:L-lysine ligase (AMAGLL)
   ATP + L-lysine + UDP-N-acetylmuramoyl-L-alanyl-D-glutamate ⇌ ADP + H+ + phosphate + UDP-N-acetylmuramoyl-L-alanyl-alpha-D-glutamyl-L-lysine  (cytosol)
   Genes: SPAF_RS09605 or WP_013904267.1

58. UDP-N-acetylmuramoyl-L-alanyl-D-glutamyl-meso-2,6-diaminopimelate synthetase (UAAGDS), EC 6.3.2.13
   meso-2,6-Diaminoheptanedioate + ATP + UDP-N-acetylmuramoyl-L-alanyl-D-glutamate → ADP + H+ + phosphate + UDP-N-acetylmuramoyl-L-alanyl-D-gamma-glutamyl-meso-2,6-diaminopimelate  (cytosol)
   Genes: WP_014713711.1 or WP_014713709.1

59. UDP-N-acetylmuramoyl-L-alanyl-D-glutamyl-meso-2,6-diaminopimeloyl-D-alanyl-D-alanine synthetase (UGMDDS), EC 6.3.2.15
   D-Alanyl-D-alanine + ATP + UDP-N-acetylmuramoyl-L-alanyl-D-gamma-glutamyl-meso-2,6-diaminopimelate → ADP + H+ + phosphate + UDP-N-acetylmuramoyl-L-alanyl-D-glutamyl-meso-2,6-diaminopimeloyl-D-alanyl-D-alanine  (cytosol)

60. Undecaprenyl diphosphate synthase (UDCPDPS), EC 2.5.1.31
   Farnesyl diphosphate + 8 Isopentenyl diphosphate → 8 Diphosphate + Undecaprenyl diphosphate  (cytosol)
   Genes: SPAF_RS02115

Genes: SPAF_RS02750, SPAF_RS10095, SPAF_RS10100, SPAF_RS10090, WP_003002265.1, SPAF_RS10085, SPAF_RS09605, WP_013904267.1, WP_014712720.1, SPAF_RS01120, SPAF_RS00325, WP_003013885.1, 1114965.3.651_5_4.peg, SPAF_RS09300, WP_014713260.1, SPAF_RS04970, SPAF_RS00245, SPAF_RS01555, SPAF_RS09815, SPAF_RS01175, 1114965.3.737_3.peg, WP_014713555.1, SPAF_RS06825, WP_014713711.1, WP_014713709.1, SPAF_RS03145, WP_014712979.1, WP_003017934.1, SPAF_RS03140, SPAF_RS08025, WP_041818133.1, SPAF_RS06495, WP_041826356.1, SPAF_RS02740, WP_013904699.1, SPAF_RS02115